Metabolic pathways - Arcobacter acticola (part 4 of 6)
KEGG pathway paco01100
Organism: Arcobacter acticola (Prokaryotes > Bacteria > Campylobacterota > Arcobacter)
The steps and any description are KEGG's general ones. This genome's genes are matched to them by orthology.

Thiamine biosynthesis, prokaryotes, AIR (+ DXP/glycine) => TMP/TPP (module M00895, partly present):
9) Thiamin monophosphate <=> Thiamin diphosphate. ATP + Thiamin monophosphate <=> ADP + Thiamin diphosphate (R00617, EC 2.7.4.16). Catalysed by thiamine-monophosphate kinase: thiL (AACT_0983).

De novo pyrimidine biosynthesis, glutamine (+ PRPP) => UMP (module M00051, partly present):
1) L-Glutamine <=> Carbamoyl phosphate. 2 ATP + L-Glutamine + HCO3- + H2O <=> 2 ADP + Orthophosphate + L-Glutamate + Carbamoyl phosphate (R00575, EC 6.3.5.5). Catalysed by carbamoyl-phosphate synthase large subunit: carB (AACT_1375); carbamoyl-phosphate synthase small subunit: carA (AACT_0177).
2) Carbamoyl phosphate <=> N-Carbamoyl-L-aspartate. Carbamoyl phosphate + L-Aspartate <=> Orthophosphate + N-Carbamoyl-L-aspartate (R01397, EC 2.1.3.2). Catalysed by aspartate carbamoyltransferase catalytic subunit: pyrB (AACT_0446).
3) N-Carbamoyl-L-aspartate <=> (S)-Dihydroorotate. (S)-Dihydroorotate + H2O <=> N-Carbamoyl-L-aspartate (R01993, EC 3.5.2.3). Catalysed by dihydroorotase: pyrC (AACT_0379).
4) (S)-Dihydroorotate <=> Orotate. (S)-Dihydroorotate + Quinone <=> Orotate + Hydroquinone (R01868, EC 1.3.5.2). Catalysed by dihydroorotate dehydrogenase: pyrD (AACT_1132).
5) Orotate + 5-Phospho-alpha-D-ribose 1-diphosphate <=> Orotidine 5'-phosphate. Orotidine 5'-phosphate + Diphosphate <=> Orotate + 5-Phospho-alpha-D-ribose 1-diphosphate (R01870, EC 2.4.2.10). Catalysed by orotate phosphoribosyltransferase: pyrE (AACT_2937).
6) Orotidine 5'-phosphate <=> UMP. Orotidine 5'-phosphate <=> UMP + CO2 (R00965, EC 4.1.1.23). Catalysed by orotidine-5'-phosphate decarboxylase: pyrF (AACT_2403).

Pyrimidine deoxyribonucleotide biosynthesis, UDP => dTTP (module M00938, partly present):
1) UDP <=> dUDP. Reaction R02018 (nrdA, nrdB), as in step 7 of module M00053.
2) dUDP <=> dUTP. Reaction R02331 (ndk), as in step 8 of module M00053.
3) dUTP <=> dUMP. Reaction R02100. No gene is listed for this step.
4) dUMP <=> dTMP. dUMP + 5,10-Methylenetetrahydrofolate <=> Dihydrofolate + dTMP (R02101, EC 2.1.1.45). Catalysed by thymidylate synthase: thyA (AACT_0476).
5) dTMP <=> dTDP. ATP + dTMP <=> ADP + dTDP (R02094, EC 2.7.4.9). Catalysed by dTMP kinase: tmk (AACT_1319).
6) dTDP <=> dTTP. ATP + dTDP <=> ADP + dTTP (R02093, EC 2.7.4.6). Catalysed by nucleoside-diphosphate kinase: ndk.

Pantothenate biosynthesis, valine/L-aspartate => pantothenate (module M00119, partly present):
1) L-Valine <=> 3-Methyl-2-oxobutanoic acid. Reaction R01214 (ilvE), as in step 5 of module M00019.
2) 3-Methyl-2-oxobutanoic acid <=> 2-Dehydropantoate. 5,10-Methylenetetrahydrofolate + 3-Methyl-2-oxobutanoic acid + H2O <=> Tetrahydrofolate + 2-Dehydropantoate (R01226, EC 2.1.2.11). Catalysed by 3-methyl-2-oxobutanoate hydroxymethyltransferase: panB (AACT_2328).
3) 2-Dehydropantoate <=> (R)-Pantoate. Reaction R02472. No gene is listed for this step.
4) New starting compound: L-Aspartate <=> beta-Alanine. L-Aspartate <=> beta-Alanine + CO2 (R00489, EC 4.1.1.11). Catalysed by aspartate 1-decarboxylase: panD (AACT_0693).
5) (R)-Pantoate + beta-Alanine <=> Pantothenate. ATP + (R)-Pantoate + beta-Alanine <=> AMP + Diphosphate + Pantothenate (R02473, EC 6.3.2.1). Catalysed by pantoate--beta-alanine ligase: panC (AACT_0394).

Pyridoxal phosphate biosynthesis, erythrose-4P => pyridoxal-P (module M00124, partly present):
1) D-Erythrose 4-phosphate <=> 4-Phospho-D-erythronate. Reaction R01825. No gene is listed for this step.
2) 4-Phospho-D-erythronate <=> 2-Oxo-3-hydroxy-4-phosphobutanoate. Reaction R04210. No gene is listed for this step.
3) 2-Oxo-3-hydroxy-4-phosphobutanoate <=> O-Phospho-4-hydroxy-L-threonine. Reaction R05085. No gene is listed for this step.
4) O-Phospho-4-hydroxy-L-threonine <=> 2-Amino-3-oxo-4-phosphonooxybutyrate. O-Phospho-4-hydroxy-L-threonine + NAD+ <=> 2-Amino-3-oxo-4-phosphonooxybutyrate + NADH + H+ (R05681, EC 1.1.1.262). Catalysed by 4-hydroxythreonine-4-phosphate dehydrogenase: pdxA (AACT_0924).
5) 2-Amino-3-oxo-4-phosphonooxybutyrate <=> 3-Amino-2-oxopropyl phosphate. 2-Amino-3-oxo-4-phosphonooxybutyrate <=> 3-Amino-2-oxopropyl phosphate + CO2 (R07406, EC 1.1.1.262). Catalysed by 4-hydroxythreonine-4-phosphate dehydrogenase: pdxA.
6) 3-Amino-2-oxopropyl phosphate <=> Pyridoxine phosphate. 3-Amino-2-oxopropyl phosphate + 1-Deoxy-D-xylulose 5-phosphate <=> Pyridoxine phosphate + Orthophosphate + 2 H2O (R05838, EC 2.6.99.2). Catalysed by pyridoxine 5-phosphate synthase: pdxJ (AACT_0925).
7) Pyridoxine phosphate <=> Pyridoxal phosphate. Pyridoxine phosphate + Oxygen <=> Hydrogen peroxide + Pyridoxal phosphate (R00278, EC 1.4.3.5). Catalysed by pyridoxamine 5'-phosphate oxidase: pdxH (AACT_2036).

Adenine ribonucleotide degradation, AMP => Urate (module M00958, partly present):
1) AMP <=> IMP. Reaction R00181. No gene is listed for this step.
2) IMP <=> Inosine. IMP + H2O <=> Inosine + Orthophosphate (R01126, EC 3.1.3.5). Catalysed by 5'-nucleotidase: AACT_2140; 5'/3'-nucleotidase: umpG (AACT_2897).
3) From the substrate of step 1: AMP <=> Adenosine. AMP + H2O <=> Adenosine + Orthophosphate (R00183, EC 3.1.3.5). Catalysed by 5'-nucleotidase: AACT_2140; 5'/3'-nucleotidase: umpG.
4) Adenosine <=> Inosine. Adenosine + H2O <=> Inosine + Ammonia (R01560, EC 3.5.4.4). Catalysed by purine-nucleoside/S-methyl-5'-thioadenosine phosphorylase / adenosine deaminase: AACT_1680.
5) Inosine <=> Hypoxanthine. Inosine + Orthophosphate <=> Hypoxanthine + alpha-D-Ribose 1-phosphate (R01863, EC 2.4.2.1). Catalysed by purine-nucleoside/S-methyl-5'-thioadenosine phosphorylase / adenosine deaminase: AACT_1680; purine/pyrimidine-nucleoside phosphorylase: AACT_0979, AACT_1810.
6) Hypoxanthine <=> Xanthine. Reaction R01768 or R01769. No gene is listed for this step.
7) Xanthine <=> Urate. Reaction R02103 or R02107. No gene is listed for this step.

Tyrosine biosynthesis, chorismate => HPP => tyrosine (module M00025, partly present):
1) Chorismate <=> Prephenate (R01715, EC 5.4.99.5). Catalysed by chorismate mutase / prephenate dehydratase: pheA (AACT_2724).
2) Prephenate <=> 3-(4-Hydroxyphenyl)pyruvate. Prephenate + NAD+ <=> 3-(4-Hydroxyphenyl)pyruvate + CO2 + NADH + H+ (R01728, EC 1.3.1.12). Catalysed by prephenate dehydrogenase: tyrA (AACT_1540).
3) 3-(4-Hydroxyphenyl)pyruvate <=> L-Tyrosine. L-Tyrosine + 2-Oxoglutarate <=> 3-(4-Hydroxyphenyl)pyruvate + L-Glutamate (R00734, EC 2.6.1.1, 2.6.1.9). Catalysed by aspartate aminotransferase: aspB (AACT_1177); histidinol-phosphate aminotransferase: hisC.

C10-C20 isoprenoid biosynthesis, bacteria (module M00364, partly present):
1) Dimethylallyl diphosphate + Isopentenyl diphosphate <=> Geranyl diphosphate. Dimethylallyl diphosphate + Isopentenyl diphosphate <=> Diphosphate + Geranyl diphosphate (R01658, EC 2.5.1.1). Catalysed by geranylgeranyl diphosphate synthase, type II: ispA (AACT_0695).
2) Geranyl diphosphate + Isopentenyl diphosphate <=> trans,trans-Farnesyl diphosphate. Geranyl diphosphate + Isopentenyl diphosphate <=> Diphosphate + trans,trans-Farnesyl diphosphate (R02003, EC 2.5.1.10). Catalysed by geranylgeranyl diphosphate synthase, type II: ispA.
3) trans,trans-Farnesyl diphosphate + Isopentenyl diphosphate <=> Geranylgeranyl diphosphate. trans,trans-Farnesyl diphosphate + Isopentenyl diphosphate <=> Diphosphate + Geranylgeranyl diphosphate (R02061, EC 2.5.1.29). Catalysed by geranylgeranyl diphosphate synthase, type II: ispA.

Polyamine biosynthesis, arginine => agmatine => putrescine => spermidine (module M00133, partly present):
1) L-Arginine <=> Agmatine. L-Arginine <=> Agmatine + CO2 (R00566, EC 4.1.1.19). Catalysed by arginine decarboxylase: speA (AACT_1317).
2) Agmatine <=> Putrescine. Agmatine + H2O <=> Putrescine + Urea (R01157, EC 3.5.3.11). Catalysed by agmatinase: speB (AACT_2084).
3) New starting compound: S-Adenosyl-L-methionine <=> S-Adenosylmethioninamine. Reaction R00178. No gene is listed for this step.
4) S-Adenosylmethioninamine + Putrescine <=> Spermidine. S-Adenosylmethioninamine + Putrescine <=> 5'-Methylthioadenosine + Spermidine (R01920, EC 2.5.1.16). Catalysed by spermidine synthase: speE (AACT_0165).

C1-unit interconversion, prokaryotes (module M00140, partly present):
1) Tetrahydrofolate <=> 5,10-Methylenetetrahydrofolate. 5,10-Methylenetetrahydrofolate + Glycine + H2O <=> Tetrahydrofolate + L-Serine (R00945, EC 2.1.2.1). Catalysed by glycine hydroxymethyltransferase: glyA (AACT_0928).
2) 5,10-Methylenetetrahydrofolate <=> 5,10-Methenyltetrahydrofolate. 5,10-Methylenetetrahydrofolate + NADP+ <=> 5,10-Methenyltetrahydrofolate + NADPH (R01220, EC 1.5.1.5). Catalysed by methylenetetrahydrofolate dehydrogenase (NADP+) / methenyltetrahydrofolate cyclohydrolase: folD (AACT_0910).
3) 5,10-Methenyltetrahydrofolate <=> 10-Formyltetrahydrofolate. 5,10-Methenyltetrahydrofolate + H2O <=> 10-Formyltetrahydrofolate + H+ (R01655, EC 3.5.4.9). Catalysed by methylenetetrahydrofolate dehydrogenase (NADP+) / methenyltetrahydrofolate cyclohydrolase: folD.
4) 10-Formyltetrahydrofolate <=> Tetrahydrofolate. Reaction R00943. No gene is listed for this step.

Assimilatory sulfate reduction, sulfate => H2S (module M00176, partly present):
1) Sulfate <=> Adenylyl sulfate. ATP + Sulfate <=> Diphosphate + Adenylyl sulfate (R00529, EC 2.7.7.4). Catalysed by sulfate adenylyltransferase subunit 1: cysN (AACT_2993); sulfate adenylyltransferase subunit 2: cysD (AACT_2991).
2) Adenylyl sulfate <=> 3'-Phosphoadenylyl sulfate. Reaction R00509. No gene is listed for this step.
3) 3'-Phosphoadenylyl sulfate <=> Sulfite. Thioredoxin + 3'-Phosphoadenylyl sulfate <=> Thioredoxin disulfide + Sulfite + Adenosine 3',5'-bisphosphate (R02021, EC 1.8.4.8). Catalysed by phosphoadenosine phosphosulfate reductase: cysH (AACT_2990).
4) Sulfite <=> Hydrogen sulfide. Hydrogen sulfide + 6 Oxidized ferredoxin + 3 H2O <=> Sulfite + 6 Reduced ferredoxin + 6 H+ (R00859, EC 1.8.7.1). Catalysed by sulfite reductase (ferredoxin): nirA (AACT_2603).

Isoleucine biosynthesis, pyruvate => 2-oxobutanoate (module M00535, partly present):
1) Pyruvate <=> (R)-2-Methylmalate. Reaction R07399. No gene is listed for this step.
2) (R)-2-Methylmalate <=> 2-Methylmaleate. (R)-2-Methylmalate <=> 2-Methylmaleate + H2O (R03896, EC 4.2.1.35). Catalysed by 3-isopropylmalate/(R)-2-methylmalate dehydratase large subunit: leuC; 3-isopropylmalate/(R)-2-methylmalate dehydratase small subunit: leuD.
3) 2-Methylmaleate <=> D-erythro-3-Methylmalate. 2-Methylmaleate + H2O <=> D-erythro-3-Methylmalate (R03898, EC 4.2.1.35). Catalysed by 3-isopropylmalate/(R)-2-methylmalate dehydratase large subunit: leuC; 3-isopropylmalate/(R)-2-methylmalate dehydratase small subunit: leuD.
4) D-erythro-3-Methylmalate <=> 2-Oxobutanoate. 2-Oxobutanoate + CO2 + NADH + H+ <=> D-erythro-3-Methylmalate + NAD+ (R00994, EC 1.1.1.85). Catalysed by 3-isopropylmalate dehydrogenase: leuB.

dTDP-L-Rha biosynthesis, Glc-1P => dTDP-L-Rha (module M00793, partly present):
1) D-Glucose 1-phosphate <=> dTDP-glucose. Reaction R02328. No gene is listed for this step.
2) dTDP-glucose <=> dTDP-4-oxo-6-deoxy-D-glucose. dTDP-glucose <=> dTDP-4-oxo-6-deoxy-D-glucose + H2O (R06513, EC 4.2.1.46). Catalysed by dTDP-glucose 4,6-dehydratase: AACT_0946.
3) dTDP-4-oxo-6-deoxy-D-glucose <=> dTDP-4-dehydro-beta-L-rhamnose (R06514, EC 5.1.3.13). Catalysed by dTDP-4-dehydrorhamnose 3,5-epimerase: AACT_0939, AACT_0965.
4) dTDP-4-dehydro-beta-L-rhamnose <=> dTDP-L-rhamnose. dTDP-L-rhamnose + NADP+ <=> dTDP-4-dehydro-beta-L-rhamnose + NADPH + H+ (R02777, EC 1.1.1.133). Catalysed by dTDP-4-dehydrorhamnose reductase: AACT_0941.

Glycogen biosynthesis, glucose-1P => glycogen/starch (module M00854, partly present):
1) D-Glucose 1-phosphate <=> UDP-glucose. Reaction R00289 (galU, AACT_2323), as in step 3 of module M00549.
2) UDP-glucose <=> Amylose. Reaction R00292. No gene is listed for this step.
3) From the substrate of step 1: D-Glucose 1-phosphate <=> ADP-glucose. Reaction R00948. No gene is listed for this step.
4) ADP-glucose <=> Amylose. ADP-glucose + Amylose <=> ADP + Amylose (R02421, EC 2.4.1.21). Catalysed by starch synthase: glgA1 (AACT_1601), glgA2 (AACT_1602).
5) Amylose <=> Starch (R02110, EC 2.4.1.18). Catalysed by 1,4-alpha-glucan branching enzyme: glgB (AACT_1600).

Thiamine salvage pathway, HMP/HET => TMP (module M00899, partly present):
1) 5-(2-Hydroxyethyl)-4-methylthiazole <=> 4-Methyl-5-(2-phosphooxyethyl)thiazole. Reaction R04448. No gene is listed for this step.
2) New starting compound: 4-Amino-5-hydroxymethyl-2-methylpyrimidine <=> 4-Amino-2-methyl-5-(phosphooxymethyl)pyrimidine. ATP + 4-Amino-5-hydroxymethyl-2-methylpyrimidine <=> ADP + 4-Amino-2-methyl-5-(phosphooxymethyl)pyrimidine (R03471, EC 2.7.1.49). Catalysed by hydroxymethylpyrimidine/phosphomethylpyrimidine kinase: thiD.
3) 4-Amino-2-methyl-5-(phosphooxymethyl)pyrimidine <=> 4-Amino-5-hydroxymethyl-2-methylpyrimidine diphosphate. Reaction R04509 (thiD), as in step 7 of module M00895.
4) 4-Amino-5-hydroxymethyl-2-methylpyrimidine diphosphate + 4-Methyl-5-(2-phosphooxyethyl)thiazole <=> Thiamin monophosphate. 4-Amino-5-hydroxymethyl-2-methylpyrimidine diphosphate + 4-Methyl-5-(2-phosphooxyethyl)thiazole <=> Diphosphate + Thiamin monophosphate (R03223, EC 2.5.1.3). Catalysed by thiamine-phosphate pyrophosphorylase: thiE, AACT_2648.

Serine biosynthesis, glycerate-3P => serine (module M00020, partly present):
1) 3-Phospho-D-glycerate <=> 3-Phosphonooxypyruvate. 3-Phospho-D-glycerate + NAD+ <=> 3-Phosphonooxypyruvate + NADH + H+ (R01513, EC 1.1.1.95). Catalysed by D-3-phosphoglycerate dehydrogenase / 2-oxoglutarate reductase: serA (AACT_2671).
2) 3-Phosphonooxypyruvate <=> O-Phospho-L-serine. Reaction R04173. No gene is listed for this step.
3) O-Phospho-L-serine <=> L-Serine. O-Phospho-L-serine + H2O <=> L-Serine + Orthophosphate (R00582, EC 3.1.3.3). Catalysed by phosphoserine phosphatase: serB (AACT_0399).

Methionine degradation (module M00035, partly present):
1) L-Methionine <=> S-Adenosyl-L-methionine. Orthophosphate + Diphosphate + S-Adenosyl-L-methionine <=> ATP + L-Methionine + H2O (R00177, EC 2.5.1.6). Catalysed by S-adenosylmethionine synthetase: metK (AACT_0713).
2) S-Adenosyl-L-methionine <=> S-Adenosyl-L-homocysteine. S-Adenosyl-L-methionine + DNA cytosine <=> S-Adenosyl-L-homocysteine + 5-Methylcytosine in DNA (R04858, EC 2.1.1.37). Catalysed by DNA (cytosine-5)-methyltransferase 1: AACT_1065.
3) S-Adenosyl-L-homocysteine <=> L-Homocysteine. Reaction R00192. No gene is listed for this step.
4) L-Serine + L-Homocysteine <=> L-Cystathionine. Reaction R01290. No gene is listed for this step.

Galactose degradation, Leloir pathway, galactose => alpha-D-glucose-1P (module M00632, partly present):
1) D-Galactose <=> alpha-D-Galactose. Reaction R10619. No gene is listed for this step.
2) alpha-D-Galactose <=> alpha-D-Galactose 1-phosphate. Reaction R01092. No gene is listed for this step.
3) alpha-D-Galactose 1-phosphate + UDP-glucose <=> UDP-alpha-D-galactose + D-Glucose 1-phosphate. UDP-glucose + alpha-D-Galactose 1-phosphate <=> D-Glucose 1-phosphate + UDP-alpha-D-galactose (R00955, EC 2.7.7.12). Catalysed by UDPglucose--hexose-1-phosphate uridylyltransferase: galT (AACT_1603).
4) UDP-alpha-D-galactose <=> UDP-glucose. UDP-glucose <=> UDP-alpha-D-galactose (R00291, EC 5.1.3.2). Catalysed by UDP-glucose 4-epimerase: AACT_0948, AACT_2564.

Glycogen degradation, glycogen => glucose-6P (module M00855, partly present):
1) Starch <=> D-Glucose 1-phosphate. Starch + Orthophosphate <=> Amylose + D-Glucose 1-phosphate (R02111, EC 2.4.1.1). Catalysed by glycogen phosphorylase: glgP (AACT_1607); 4-alpha-glucanotransferase: AACT_1604.
2) D-Glucose 1-phosphate <=> D-Glucose 6-phosphate (R08639, EC 5.4.2.2). Catalysed by phosphoglucomutase: pgmA; phosphomannomutase / phosphoglucomutase: AACT_1090, AACT_2306.

Guanine ribonucleotide degradation, GMP => Urate (module M00959, partly present):
1) GMP <=> Guanosine. GMP + H2O <=> Guanosine + Orthophosphate (R01227, EC 3.1.3.5). Catalysed by 5'-nucleotidase: AACT_2140; 5'/3'-nucleotidase: umpG.
2) Guanosine <=> Guanine. Guanosine + Orthophosphate <=> Guanine + alpha-D-Ribose 1-phosphate (R02147, EC 2.4.2.1). Catalysed by purine-nucleoside/S-methyl-5'-thioadenosine phosphorylase / adenosine deaminase: AACT_1680; purine/pyrimidine-nucleoside phosphorylase: AACT_0979, AACT_1810.
3) Guanine <=> Xanthine. Reaction R01676. No gene is listed for this step.
4) Xanthine <=> Urate. Reaction R02103 or R02107. No gene is listed for this step.

GDP-Man biosynthesis, Man => GDP-Man (module M01015, partly present):
1) D-Mannose <=> D-Mannose 6-phosphate. Reaction R01326. No gene is listed for this step.
2) D-Mannose 6-phosphate <=> D-Mannose 1-phosphate (R01818, EC 5.4.2.8). Catalysed by phosphomannomutase / phosphoglucomutase: AACT_1090, AACT_2306; mannose-1-phosphate guanylyltransferase / phosphomannomutase: glgC_pgm (AACT_1606).
3) D-Mannose 1-phosphate <=> GDP-mannose. GTP + D-Mannose 1-phosphate <=> Diphosphate + GDP-mannose (R00885, EC 2.7.7.13). Catalysed by mannose-1-phosphate guanylyltransferase: AACT_2577; mannose-1-phosphate guanylyltransferase / phosphomannomutase: glgC_pgm.

Further reactions:
* 3-Hydroxypropionyl-CoA <=> Propenoyl-CoA. 3-Hydroxypropionyl-CoA <=> Propenoyl-CoA + H2O (R03045, EC 4.2.1.17). Catalysed by 3-hydroxyacyl-CoA dehydrogenase / enoyl-CoA hydratase / 3-hydroxybutyryl-CoA epimerase: fadJ.
* Propenoyl-CoA <=> Propanoyl-CoA. Propanoyl-CoA + NADP+ <=> Propenoyl-CoA + NADPH + H+ (R00919, EC 1.3.1.-). Catalysed by acrylyl-CoA reductase (NADPH): AACT_0081.
* 7,9,12-Octaketide intermediate 3 <=> Octaketide bicyclic intermediate. 7,9,12-Octaketide intermediate 3 <=> Octaketide bicyclic intermediate + H2O (R09305, EC 4.-.-.-). Catalysed by cyclase: AACT_0825.
* 2-Hydroxymuconate <=> gamma-Oxalocrotonate (R03966, EC 5.3.2.6). Catalysed by 4-oxalocrotonate tautomerase: AACT_1124.
* 4-Hydroxy-2-oxopentanoate <=> Pyruvate + Acetaldehyde. Acetaldehyde + Pyruvate <=> 4-Hydroxy-2-oxopentanoate (R00750, EC 4.1.3.39). Catalysed by 4-hydroxy 2-oxovalerate aldolase: AACT_1972.
* 2-Hydroxy-5-methyl-cis,cis-muconate <=> 2-Oxo-5-methyl-cis-muconate (R05389, EC 5.3.2.6). Catalysed by 4-oxalocrotonate tautomerase: AACT_1124.
* 3-Oxo-OPC8-CoA <=> OPC6-CoA. OPC6-CoA + Acetyl-CoA <=> CoA + 3-Oxo-OPC8-CoA (R07891, EC 2.3.1.16). Catalysed by acetyl-CoA acyltransferase: fadI.
* 3-Oxo-OPC6-CoA <=> OPC4-CoA. OPC4-CoA + Acetyl-CoA <=> CoA + 3-Oxo-OPC6-CoA (R07895, EC 2.3.1.16). Catalysed by acetyl-CoA acyltransferase: fadI.
* 3-Oxo-OPC4-CoA <=> (+)-7-Isojasmonic acid CoA. (+)-7-Isojasmonic acid CoA + Acetyl-CoA <=> CoA + 3-Oxo-OPC4-CoA (R07899, EC 2.3.1.16). Catalysed by acetyl-CoA acyltransferase: fadI.
* 2-Oxoglutarate + Acetyl-CoA <=> (R)-2-Hydroxybutane-1,2,4-tricarboxylate. Acetyl-CoA + H2O + 2-Oxoglutarate <=> (R)-2-Hydroxybutane-1,2,4-tricarboxylate + CoA (R00271, EC 2.3.3.14). Catalysed by homocitrate synthase NifV: nifV (AACT_0059).
* (R)-3-Hydroxybutanoyl-CoA <=> Crotonoyl-CoA. (R)-3-Hydroxybutanoyl-CoA <=> Crotonoyl-CoA + H2O (R03027, EC 4.2.1.55). Catalysed by 3-hydroxybutyryl-CoA dehydratase: AACT_0093.
* D-Erythrose 4-phosphate + Glycerone phosphate <=> Sedoheptulose 1,7-bisphosphate. Sedoheptulose 1,7-bisphosphate <=> Glycerone phosphate + D-Erythrose 4-phosphate (R01829, EC 4.1.2.13). Catalysed by fructose-bisphosphate aldolase, class II: fbaA.
* 5'-Methylthioadenosine <=> 5-Methylthio-D-ribose. 5'-Methylthioadenosine + H2O <=> Adenine + 5-Methylthio-D-ribose (R01401, EC 3.2.2.9). Catalysed by adenosylhomocysteine/aminodeoxyfutalosine nucleosidase: pfs.
* 5'-Methylthioadenosine <=> S-Methyl-5-thio-D-ribose 1-phosphate. 5'-Methylthioadenosine + Orthophosphate <=> Adenine + S-Methyl-5-thio-D-ribose 1-phosphate (R01402, EC 2.4.2.28). Catalysed by purine-nucleoside/S-methyl-5'-thioadenosine phosphorylase / adenosine deaminase: AACT_1680.
* Uroporphyrinogen III <=> Precorrin 2. 2 S-Adenosyl-L-methionine + Uroporphyrinogen III <=> 2 S-Adenosyl-L-homocysteine + Precorrin 2 (R03194, EC 2.1.1.107). Catalysed by uroporphyrin-III C-methyltransferase: cysG (AACT_0550).
* Sirohydrochlorin <=> Cobalt-sirohydrochlorin. Sirohydrochlorin + Cobalt ion <=> Cobalt-sirohydrochlorin + 2 H+ (R05807, EC 4.99.1.3). Catalysed by sirohydrochlorin cobaltochelatase: AACT_1551.
* trans-Anhydromevalonate 5-phosphate <=> Isopentenyl phosphate. trans-Anhydromevalonate 5-phosphate <=> Isopentenyl phosphate + CO2 (R12895, EC 4.1.1.126). Catalysed by flavin prenyltransferase: ubiX (AACT_1321).
* Phosphoenolpyruvate <=> Pyruvate. ATP + Pyruvate <=> ADP + Phosphoenolpyruvate (R00200, EC 2.7.1.40). Catalysed by pyruvate kinase: pykF1 (AACT_0285), pykF2 (AACT_0437), pykF3 (AACT_1901).
* (S)-2-Hydroxyglutarate <=> 2-Oxoglutarate. (S)-2-Hydroxyglutarate + Quinone <=> 2-Oxoglutarate + Hydroquinone (R12217, EC 1.1.5.13). Catalysed by (S)-2-hydroxyglutarate dehydrogenase: AACT_2093.
* 1,4-Dihydroxy-2-naphthoyl-CoA <=> 1,4-Dihydroxy-2-naphthoate. 1,4-Dihydroxy-2-naphthoyl-CoA + H2O <=> 1,4-Dihydroxy-2-naphthoate + CoA (R07262, EC 3.1.2.28). Catalysed by 1,4-dihydroxy-2-naphthoyl-CoA hydrolase: AACT_0101.
* L-Lysine <=> D-Lysine (R00460, EC 5.1.1.10). Catalysed by amino-acid racemase: AACT_1731.
* L-2-Aminoadipate <=> 2-Oxoadipate. L-2-Aminoadipate + 2-Oxoglutarate <=> 2-Oxoadipate + L-Glutamate (R01939, EC 2.6.1.39). Catalysed by 2-aminoadipate transaminase: AACT_2625.
* D-Glycerate <=> 2-Phospho-D-glycerate. D-Glycerate + ATP <=> 2-Phospho-D-glycerate + ADP (R08572, EC 2.7.1.165). Catalysed by glycerate 2-kinase: gckA (AACT_2326).
* 2-Phosphoglycolate <=> Glycolate. 2-Phosphoglycolate + H2O <=> Glycolate + Orthophosphate (R01334, EC 3.1.3.18). Catalysed by phosphoglycolate phosphatase: AACT_0238, AACT_1640, gph (AACT_2957).
* Glycolate + Oxygen <=> Glyoxylate + Hydrogen peroxide (R00475, EC 1.1.3.15). Catalysed by glycolate dehydrogenase FAD-linked subunit: AACT_2421; glycolate dehydrogenase iron-sulfur subunit: AACT_1476.
* Glyoxylate + L-Glutamate <=> 2-Oxoglutarate + Glycine. Glycine + 2-Oxoglutarate <=> Glyoxylate + L-Glutamate (R00372, EC 2.6.1.-). Catalysed by 2-aminoadipate transaminase: AACT_2625.
* Glyoxylate <=> Glycine. L-Alanine + Glyoxylate <=> Pyruvate + Glycine (R00369, EC 2.6.1.-). Catalysed by 2-aminoadipate transaminase: AACT_2625.
* Uridine <=> alpha-D-Ribose 1-phosphate. Uridine + Orthophosphate <=> Uracil + alpha-D-Ribose 1-phosphate (R01876, EC 2.4.2.2). Catalysed by purine/pyrimidine-nucleoside phosphorylase: AACT_0979, AACT_1810.
* D-Ribulose 1-phosphate <=> Glycerone phosphate. D-Ribulose 1-phosphate <=> Glycerone phosphate + Glycolaldehyde (R12696, EC 4.1.2.17). Catalysed by L-fuculose-phosphate aldolase: AACT_1405.
* Demethylmenaquinol <=> Menaquinol. Demethylmenaquinol + S-Adenosyl-L-methionine <=> Menaquinol + S-Adenosyl-L-homocysteine (R09736, EC 2.1.1.163). Catalysed by demethylmenaquinone methyltransferase / 2-methoxy-6-polyprenyl-1,4-benzoquinol methylase: ubiE (AACT_0686).
* 4-Hydroxybenzoate + all-trans-Polyprenyl diphosphate <=> 4-Hydroxy-3-polyprenylbenzoate. all-trans-Polyprenyl diphosphate + 4-Hydroxybenzoate <=> 4-Hydroxy-3-polyprenylbenzoate + Diphosphate (R05000, EC 2.5.1.39). Catalysed by 4-hydroxybenzoate polyprenyltransferase: ubiA (AACT_0160).
* 4-Hydroxy-3-polyprenylbenzoate <=> 2-Polyprenylphenol. 2-Polyprenylphenol + CO2 <=> 4-Hydroxy-3-polyprenylbenzoate (R04985, EC 4.1.1.98). Catalysed by 4-hydroxy-3-polyprenylbenzoate decarboxylase: menA (AACT_0512); flavin prenyltransferase: ubiX.
* 2-Methoxy-6-all-trans-polyprenyl-1,4-benzoquinol <=> 5-Methoxy-2-methyl-3-(all-trans-polyprenyl)benzene-1,4-diol. S-Adenosyl-L-methionine + 2-Methoxy-6-all-trans-polyprenyl-1,4-benzoquinol <=> S-Adenosyl-L-homocysteine + 5-Methoxy-2-methyl-3-(all-trans-polyprenyl)benzene-1,4-diol (R09737, EC 2.1.1.201). Catalysed by demethylmenaquinone methyltransferase / 2-methoxy-6-polyprenyl-1,4-benzoquinol methylase: ubiE.
* 5-Carboxy-2-pentenoyl-CoA <=> (3S)-3-Hydroxyadipyl-CoA. 5-Carboxy-2-pentenoyl-CoA + H2O <=> (3S)-3-Hydroxyadipyl-CoA (R06942, EC 4.2.1.17). Catalysed by 3-hydroxyacyl-CoA dehydrogenase / enoyl-CoA hydratase / 3-hydroxybutyryl-CoA epimerase: fadJ.
* (3S)-3-Hydroxyadipyl-CoA <=> 3-Oxoadipyl-CoA. (3S)-3-Hydroxyadipyl-CoA + NAD+ <=> 3-Oxoadipyl-CoA + NADH + H+ (R06941, EC 1.1.1.157, 1.1.1.35). Catalysed by 3-hydroxybutyryl-CoA dehydrogenase: AACT_0100; 3-hydroxyacyl-CoA dehydrogenase / enoyl-CoA hydratase / 3-hydroxybutyryl-CoA epimerase: fadJ.
* 3-Oxoadipyl-CoA <=> Succinyl-CoA. Succinyl-CoA + Acetyl-CoA <=> CoA + 3-Oxoadipyl-CoA (R00829, EC 2.3.1.16). Catalysed by acetyl-CoA acyltransferase: fadI.
* 3,4-Dihydroxy-L-phenylalanine <=> 4,5-seco-Dopa. 3,4-Dihydroxy-L-phenylalanine + Oxygen <=> 4,5-seco-Dopa (R08836, EC 1.13.11.-). Catalysed by 4,5-DOPA dioxygenase extradiol: AACT_2004.
* Coproporphyrin III <=> Fe-coproporphyrin III. Fe-coproporphyrin III + 2 H+ <=> Coproporphyrin III + Fe2+ (R11329, EC 4.99.1.9). Catalysed by protoporphyrin/coproporphyrin ferrochelatase: hemH1, hemH2.
* L-Leucine <=> 4-Methyl-2-oxopentanoate. L-Leucine + 2-Oxoglutarate <=> 4-Methyl-2-oxopentanoate + L-Glutamate (R01090, EC 2.6.1.42). Catalysed by branched-chain amino acid aminotransferase: ilvE.
* Oxaloacetate <=> L-Aspartate. L-Aspartate + 2-Oxoglutarate <=> Oxaloacetate + L-Glutamate (R00355, EC 2.6.1.1). Catalysed by aspartate aminotransferase: aspB.
* Anthraniloyl-CoA <=> 2-Methylquinolin-4-ol. Anthraniloyl-CoA + 2 Malonyl-CoA <=> 2-Methylquinolin-4-ol + 3 CO2 + 3 CoA (R12049, EC 2.3.1.-). Catalysed by acyl carrier protein: acpP (AACT_2662).
* Indoleglycerol phosphate <=> Indole. Indoleglycerol phosphate <=> Indole + D-Glyceraldehyde 3-phosphate (R02340, EC 4.2.1.20). Catalysed by tryptophan synthase alpha chain: trpA; tryptophan synthase beta chain: trpB1, trpB2.
* Nitrogen <=> Ammonia. 16 ATP + Nitrogen + 8 Reduced ferredoxin + 8 H+ + 16 H2O <=> 16 Orthophosphate + 16 ADP + 8 Oxidized ferredoxin + 2 Ammonia + Hydrogen (R05185, EC 1.18.6.1). Catalysed by nitrogenase molybdenum-iron protein alpha chain: nifD (AACT_0025); nitrogenase iron protein NifH: nifH (AACT_0027); nitrogenase molybdenum-iron protein beta chain: nifK (AACT_0024).
* Acetate <=> Acetyl-CoA. ATP + Acetate + CoA <=> AMP + Diphosphate + Acetyl-CoA (R00235, EC 6.2.1.1). Catalysed by acetyl-CoA synthetase: AACT_2434.
* D-Glyceraldehyde 3-phosphate <=> 3-Phospho-D-glycerate. D-Glyceraldehyde 3-phosphate + NADP+ + H2O <=> 3-Phospho-D-glycerate + NADPH + H+ (R01058, EC 1.2.1.9). Catalysed by glyceraldehyde-3-phosphate dehydrogenase (NADP+): AACT_0286, AACT_1902.
* UDP-N-acetyl-alpha-D-glucosamine <=> UDP-2-acetamido-4-dehydro-2,6-dideoxyglucose. UDP-N-acetyl-alpha-D-glucosamine <=> UDP-2-acetamido-4-dehydro-2,6-dideoxyglucose + H2O (R10266, EC 4.2.1.135). Catalysed by UDP-N-acetylglucosamine 4,6-dehydratase: AACT_0966.
* L-Threonine <=> 2-Oxobutanoate. L-Threonine <=> 2-Oxobutanoate + Ammonia (R00996, EC 4.3.1.19). Catalysed by threonine dehydratase: ilvA (AACT_2646).
* S-Adenosyl-L-homocysteine <=> S-Ribosyl-L-homocysteine. S-Adenosyl-L-homocysteine + H2O <=> S-Ribosyl-L-homocysteine + Adenine (R00194, EC 3.2.2.9). Catalysed by adenosylhomocysteine/aminodeoxyfutalosine nucleosidase: pfs.
* S-Ribosyl-L-homocysteine <=> L-Homocysteine. S-Ribosyl-L-homocysteine <=> (S)-4,5-Dihydroxypentane-2,3-dione + L-Homocysteine (R01291, EC 4.4.1.21). Catalysed by S-ribosylhomocysteine lyase: luxS (AACT_0213).
* 7,8-Dihydroneopterin 3'-triphosphate <=> 6-Pyruvoyltetrahydropterin. 7,8-Dihydroneopterin 3'-triphosphate <=> 6-Pyruvoyltetrahydropterin + Triphosphate (R04286, EC 4.2.3.12). Catalysed by 6-pyruvoyltetrahydropterin/6-carboxytetrahydropterin synthase: queD.
* 6-Amino-6-deoxyfutalosine <=> Futalosine. 6-Amino-6-deoxyfutalosine + H2O <=> Futalosine + Ammonia (R10695, EC 3.5.4.40). Catalysed by aminodeoxyfutalosine deaminase: AACT_0742.
* Ammonia <=> L-Glutamine. ATP + L-Glutamate + Ammonia <=> ADP + Orthophosphate + L-Glutamine (R00253, EC 6.3.1.2). Catalysed by glutamine synthetase: glnA (AACT_2549).
* (2R)-3-Sulfolactate <=> 3-Sulfopyruvate. (2R)-3-Sulfolactate + NAD+ <=> 3-Sulfopyruvate + NADH + H+ (R07136, EC 1.1.1.37). Catalysed by malate dehydrogenase: mdh.
* Sedoheptulose 7-phosphate <=> D-glycero-beta-D-manno-Heptose 7-phosphate (R05645, EC 5.3.1.28). Catalysed by D-sedoheptulose 7-phosphate isomerase: gmhA (AACT_2364).
* ADP-D-glycero-beta-D-manno-heptose <=> ADP-L-glycero-beta-D-manno-heptose (R05176, EC 5.1.3.20). Catalysed by ADP-L-glycero-D-manno-heptose 6-epimerase: waaD (AACT_2362).
* Propanoyl-CoA <=> Propenoyl-CoA. Electron-transferring flavoprotein + Propanoyl-CoA <=> Reduced electron-transferring flavoprotein + Propenoyl-CoA (R04432, EC 1.3.8.1). Catalysed by butyryl-CoA dehydrogenase: AACT_0095.
* O-Phospho-L-homoserine <=> L-Threonine. O-Phospho-L-homoserine + H2O <=> L-Threonine + Orthophosphate (R01466, EC 4.2.3.1). Catalysed by threonine synthase: thrC (AACT_2651).
* 1-Dephospho-KDO2-lipid A <=> 1-PEtN-KDO2-lipid A. Phosphatidylethanolamine + 1-Dephospho-KDO2-lipid A <=> Diacylglycerol + 1-PEtN-KDO2-lipid A (R12202, EC 2.7.8.43). Catalysed by lipid A ethanolaminephosphotransferase: AACT_3007.
* 4'-Dephosphorylated 1-PEtN-KDO-lipid A <=> H. pylori KDO-lipid A. 4'-Dephosphorylated 1-PEtN-KDO-lipid A + H2O <=> H. pylori KDO-lipid A + (R)-3-(Tetradecanoyloxy)hexadecanoic acid (R12204, EC 3.1.1.-). Catalysed by lipid A 3-O-deacylase: AACT_1144.
* L-Serine <=> Pyruvate. L-Serine <=> Pyruvate + Ammonia (R00220, EC 4.3.1.19). Catalysed by threonine dehydratase: ilvA.
* 8-Amino-7-(carboxyamino)nonanoate <=> Dethiobiotin. 8-Amino-7-(carboxyamino)nonanoate + ATP <=> Dethiobiotin + ADP + Orthophosphate (R12934, EC 6.3.3.3). Catalysed by dethiobiotin synthetase: bioD.
* Decaprenol phosphate + UDP-N-acetyl-D-glucosamine <=> GlcNAc-pyrophosphoryldecaprenol. UDP-N-acetyl-D-glucosamine + Decaprenol phosphate <=> UMP + GlcNAc-pyrophosphoryldecaprenol (R12075, EC 2.7.8.35). Catalysed by UDP-GlcNAc:undecaprenyl-phosphate/decaprenyl-phosphate GlcNAc-1-phosphate transferase: AACT_2562.
* 1D-myo-Inositol 3-phosphate <=> myo-Inositol. 1D-myo-Inositol 3-phosphate + H2O <=> myo-Inositol + Orthophosphate (R01187, EC 3.1.3.25). Catalysed by myo-inositol-1(or 4)-monophosphatase: suhB (AACT_0708), AACT_2378.
* (S)-Malate <=> Pyruvate + CO2. (S)-Malate + NADP+ <=> Pyruvate + CO2 + NADPH + H+ (R00216, EC 1.1.1.40). Catalysed by malate dehydrogenase (oxaloacetate-decarboxylating)(NADP+): maeA (AACT_1679).
* 1-Acyl-sn-glycerol 3-phosphate <=> Phosphatidate. Phosphatidate + CoA <=> 1-Acyl-sn-glycerol 3-phosphate + Acyl-CoA (R02241, EC 2.3.1.51). Catalysed by 1-acyl-sn-glycerol-3-phosphate acyltransferase: AACT_1220, plsC (AACT_2735).
* UDP-2-acetamido-2,6-dideoxy-beta-L-arabino-hexos-4-ulose <=> UDP-2-acetamido-2,6-dideoxy-beta-L-lyxo-4-hexulose (R12553, EC 1.1.1.367). Catalysed by UDP-2-acetamido-2,6-beta-L-arabino-hexul-4-ose reductase: AACT_2069.
* UDP-2-acetamido-2,6-dideoxy-beta-L-lyxo-4-hexulose <=> UDP-2-acetamido-2,6-dideoxy-beta-L-talose. UDP-2-acetamido-2,6-dideoxy-beta-L-lyxo-4-hexulose + NADPH + H+ <=> UDP-2-acetamido-2,6-dideoxy-beta-L-talose + NADP+ (R12552, EC 1.1.1.367). Catalysed by UDP-2-acetamido-2,6-beta-L-arabino-hexul-4-ose reductase: AACT_2069.
* (S)-1-Pyrroline-5-carboxylate <=> L-Proline. L-Proline + NAD+ <=> (S)-1-Pyrroline-5-carboxylate + NADH + H+ (R01248, EC 1.5.1.2). Catalysed by pyrroline-5-carboxylate reductase: proC.
* Sedoheptulose 7-phosphate <=> D-glycero-alpha-D-manno-Heptose 7-phosphate (R09769, EC 5.3.1.28). Catalysed by D-sedoheptulose 7-phosphate isomerase: gmhA.
